One subsystem of IJN1463EXP_duplicated (brsynth/damn_library), a genome-scale metabolic model of Pseudomonas putida KT2440: 11 reactions and 8 genes.
The model file names no subsystems; reactions are grouped by the subsystem or pathway that their identifiers have in BiGG, VMH, KEGG or MetaCyc, so a group may be only a fragment of its pathway.

1. Allantoinase, EC 3.5.2.5
   Allantoin + H2O => Allantoate + H+  (cytosol)
   Genes: puuE

2. Carbamate kinase, EC 2.7.2.2
   ATP + CO2 + Ammonium => ADP + Carbamoyl phosphate + 2 H+  (cytosol)
   Genes: arcC

3. Carbamate kinase, EC 2.7.2.2
   ADP + Carbamoyl phosphate + 2 H+ => ATP + CO2 + Ammonium  (cytosol)

4. Carboxylic acid dissociation
   CO2 + H2O => Carbonic acid  (cytosol)
   Genes: cynT

5. Carboxylic acid dissociation
   Carbonic acid => CO2 + H2O  (cytosol)

6. Nitric oxide dioxygenase, EC 1.14.12.17
   Nicotinamide adenine dinucleotide - reduced + 2 Nitric oxide + 2 O2 => H+ + Nicotinamide adenine dinucleotide + 2 Nitrate  (cytosol)
   Genes: hmp

7. Nitrate reductase (NADH), EC 1.7.1.2, 1.7.1.1
   H+ + Nicotinamide adenine dinucleotide - reduced + Nitrate => H2O + Nicotinamide adenine dinucleotide + Nitrite  (cytosol)
   Genes: PP_1703

8. Nitric oxide dioxygenase, EC 1.14.12.17
   Nicotinamide adenine dinucleotide phosphate - reduced + 2 Nitric oxide + 2 O2 => H+ + Nicotinamide adenine dinucleotide phosphate + 2 Nitrate  (cytosol)
   Genes: hmp

9. Ureidoglycolate hydrolase, EC 3.5.3.19, 3.5.1.116
   H2O + 2 H+ + (-)-Ureidoglycolate => CO2 + Glyoxylate + 2 Ammonium  (cytosol)
   Genes: allA

10. Agmatine deaminase, EC 3.5.3.12
   Agmatine + H2O => N-Carbamoylputrescine + H+ + Ammonium  (cytosol)
   Genes: aguA

11. N-carbamoylputrescine amidohydrolase
   N-Carbamoylputrescine + 2 H2O + 2 H+ => Bicarbonate + Ammonium + Putrescine  (cytosol)
   Genes: aphA

Subsystem: Nitrogen metabolism